Cardiolipin Biosynthesis CL(18:2(9Z,12Z)/18:2(9Z,12Z)/18:2(9Z,12Z)/18:3(6Z,9Z,12Z)) (SMP0085253, PW086271)

Organism: Caenorhabditis elegans
Category: Metabolic

Summary
Cardiolipin (CL) is an important component of the inner mitochondrial membrane where it constitutes about 20% of the total lipid composition. It is essential for the optimal function of numerous enzymes that are involved in mitochondrial energy metabolism (Wikipedia). Cardiolipin biosynthesis occurs mainly in the mitochondria, but there also exists an alternative synthesis route for CDP-diacylglycerol that takes place in the endoplasmic reticulum. This second route may supplement this pathway. All membrane-localized enzymes are coloured dark green in the image. First, dihydroxyacetone phosphate (or glycerone phosphate) from glycolysis is used by the cytosolic enzyme glycerol-3-phosphate dehydrogenase [NAD(+)] to synthesize sn-glycerol 3-phosphate. Second, the mitochondrial outer membrane enzyme glycerol-3-phosphate acyltransferase esterifies an acyl-group to the sn-1 position of sn-glycerol 3-phosphate to form 1-acyl-sn-glycerol 3-phosphate (lysophosphatidic acid or LPA). Third, the enzyme 1-acyl-sn-glycerol-3-phosphate acyltransferase converts LPA into phosphatidic acid (PA or 1,2-diacyl-sn-glycerol 3-phosphate) by esterifying an acyl-group to the sn-2 position of the glycerol backbone. PA is then transferred to the inner mitochondrial membrane to continue cardiolipin synthesis. Fourth, magnesium-dependent phosphatidate cytidylyltransferase catalyzes the conversion of PA into CDP-diacylglycerol. Fifth, CDP-diacylglycerol--glycerol-3-phosphate 3-phosphatidyltransferase synthesizes phosphatidylglycerophosphate (PGP). Sixth, phosphatidylglycerophosphatase and protein-tyrosine phosphatase dephosphorylates PGP to form phosphatidylglycerol (PG). Last, cardiolipin synthase catalyzes the synthesis of cardiolipin by transferring a phosphatidyl group from a second CDP-diacylglycerol to PG.

Reactions and transport
1. NADH + Dihydroxyacetone phosphate + Hydrogen Ion => NAD + Glycerol 3-phosphate; catalysed by Glycerol-3-phosphate dehydrogenase [NAD(+)], cytoplasmic (gpdh-2)
2. Linoleoyl-CoA + Glycerol 3-phosphate => Coenzyme A + LPA(18:2(9Z,12Z)/0:0); catalysed by Probable glycerol-3-phosphate acyltransferase, mitochondrial (acl-6)
3. Linoleoyl-CoA + LPA(18:2(9Z,12Z)/0:0) => Coenzyme A + PA(18:2(9Z,12Z)/18:2(9Z,12Z)); catalysed by Putative 1-acyl-sn-glycerol-3-phosphate acyltransferase acl-1 (acl-1)
4. Transport: PA(18:2(9Z,12Z)/18:2(9Z,12Z)) [Mitochondrial Outer Membrane] => PA(18:2(9Z,12Z)/18:2(9Z,12Z)) [Mitochondrial Inner Membrane]
5. Cytidine triphosphate + PA(18:2(9Z,12Z)/18:2(9Z,12Z)) => CDP-DG(18:2(9Z,12Z)/18:2(9Z,12Z)) + Pyrophosphate; catalysed by Phosphatidate cytidylyltransferase (cdgs-1); EC 2.7.7.41
6. CDP-DG(18:2(9Z,12Z)/18:2(9Z,12Z)) + Glycerol 3-phosphate => Cytidine monophosphate + PGP(18:2(9Z,12Z)/18:2(9Z,12Z)); catalysed by CDP-diacylglycerol--glycerol-3-phosphate 3-phosphatidyltransferase (pgs-1); EC 2.7.8.5
7. Water + PGP(18:2(9Z,12Z)/18:2(9Z,12Z)) => Phosphate + PG(18:2(9Z,12Z)/18:2(9Z,12Z)); catalysed by Uncharacterized protein (F13D11.3)
8. CDP-DG(18:2(9Z,12Z)/18:3(6Z,9Z,12Z)) + PG(18:2(9Z,12Z)/18:2(9Z,12Z)) => Cytidine monophosphate + CL(18:2(9Z,12Z)/18:2(9Z,12Z)/18:2(9Z,12Z)/18:3(6Z,9Z,12Z)); catalysed by Probable cardiolipin synthase (CMP-forming) (crls-1)

Linked pathways
Glycolysis via Dihydroxyacetone phosphate

Proteins
Probable glycerol-3-phosphate dehydrogenase 2 (gpdh-2, P34517); Probable cardiolipin synthase (CMP-forming) (crls-1, O01916); Uncharacterized protein (F13D11.3, Q19388); CDP-diacylglycerol--glycerol-3-phosphate 3-phosphatidyltransferase (pgs-1, Q9BL79); Phosphatidate cytidylyltransferase (cdgs-1, P53439); Putative 1-acyl-sn-glycerol-3-phosphate acyltransferase acl-1 (acl-1, Q93841); Probable glycerol-3-phosphate acyltransferase, mitochondrial (acl-6, Q22949)

Metabolites
CDP-DG(18:2(9Z,12Z)/18:2(9Z,12Z)); CDP-DG(18:2(9Z,12Z)/18:3(6Z,9Z,12Z)); CL(18:2(9Z,12Z)/18:2(9Z,12Z)/18:2(9Z,12Z)/18:3(6Z,9Z,12Z)); Coenzyme A; Cytidine monophosphate; Cytidine triphosphate; Dihydroxyacetone phosphate; Glycerol 3-phosphate; Hydrogen Ion; LPA(18:2(9Z,12Z)/0:0); Linoleoyl-CoA; NAD; NADH; PA(18:2(9Z,12Z)/18:2(9Z,12Z)); PG(18:2(9Z,12Z)/18:2(9Z,12Z)); PGP(18:2(9Z,12Z)/18:2(9Z,12Z)); Phosphate; Pyrophosphate; Water

References
PMID 22409430, PMID 28978773, PMID 26121959